S-adenosyl-L-methionine salvage I in an organism or community that the file does not name
Subsystem of L_lactis_NZ9000 (DriesClose/Validation-PaRMMoSaHN), a genome-scale metabolic model of an organism or community that the file does not name. It holds 10 reactions and 4 genes.

reaction | equation | compartment | EC | gene rule | PMID
rxn00143_c0: S-Adenosyl-L-homocysteine homocysteinylribohydrolase | H2O + S-Adenosyl-homocysteine <=> Adenine + S-Ribosylhomocysteine | cytosol | 3.2.2.9 | KDHFCO_10710 | -
rxn01021_c0: Methylthioadenosine methylthioribohydrolase | H2O + 5-Methylthioadenosine <=> Adenine + 5-Methylthio-D-ribose | cytosol | 3.2.2.9, 3.2.2.16 | KDHFCO_10710 | -
rxn08013_c0: 5'-deoxyadenosine nuclosidase | H2O + 5'-Deoxyadenosine <=> Adenine + 5'-deoxyribose | cytosol | 3.2.2.9 | KDHFCO_10710 | -
rxn13649_c0: 5'-deoxyadenosine nuclosidase | H2O + 5'-Deoxyadenosine <=> Adenine + 5-Deoxy-D-ribose | cytosol | 3.2.2.9 | KDHFCO_10710 | -
rxn00955_c0: S-(5-deoxy-D-ribos-5-yl)-L-homocysteine homocysteine-lyase | H2O + S-Ribosylhomocysteine <=> Homocysteine + D-Ribose | cytosol | 4.4.1.21, 3.13.1.2 | KDHFCO_01445 | -
rxn03052_c0: 5-Methyltetrahydropteroyltri-L-glutamate:L-homocysteine S-methyltransferase | Homocysteine + 5-Methyltetrahydropteroyltri-L-glutamate => L-Methionine + Tetrahydropteroyltri-L-glutamate | cytosol | 2.1.1.14 | KDHFCO_06390 | -
rxn00126_c0: ATP:L-methionine S-adenosyltransferase | H2O + ATP + L-Methionine => PPi + Phosphate + H+ + S-Adenosyl-L-methionine | cytosol | 2.5.1.6, 2.4.2.13 | KDHFCO_11180 | -
rxn16206_c0: 5-methyltetrahydropteroyltri-L-glutamate:L-selenohomocysteine Se-methyltransferase | 5-Methyltetrahydropteroyltri-L-glutamate + Selenohomocysteine <=> Tetrahydropteroyltri-L-glutamate + Selenomethionine | cytosol | 2.1.1.14 | KDHFCO_06390 | -
rxn03264_c0: ATP:L-selenomethione S-adenosyltransferase | H2O + ATP + Selenomethionine => PPi + Phosphate + H+ + Se-Adenosylselenomethionine | cytosol | 2.5.1.6, 2.4.2.13 | KDHFCO_11180 | -
rxn05958_c0: S-ribosylhomocysteine lyase | S-Ribosylhomocysteine <=> Homocysteine + 4-5-dihydroxy-2-3-pentanedione | cytosol | 4.4.1.21, 3.13.1.2 | KDHFCO_01445 | -